# Metabolic pathways - Dehalococcoides mccartyi GY50 (part 1 of 3)
KEGG pathway dmg01100
Organism: Dehalococcoides mccartyi GY50 (Prokaryotes > Bacteria > Chloroflexota > Dehalococcoides)
Genes are placed on KEGG's reference pathway by orthology. The organism may not use every step.
Class: Pathway map

Valine/isoleucine biosynthesis, pyruvate => valine / 2-oxobutanoate => isoleucine (module M00019, complete in this genome)
(1) Pyruvate <=> (S)-2-Acetolactate. (S)-2-Acetolactate + CO2 <=> 2 Pyruvate (R00226, EC 2.2.1.6). Catalysed by acetolactate synthase I/II/III large subunit: ilvB (GY50_0747); acetolactate synthase I/III small subunit: ilvH (GY50_0746).
(2) (S)-2-Acetolactate <=> 3-Hydroxy-3-methyl-2-oxobutanoic acid (R05071, EC 1.1.1.86). Catalysed by ketol-acid reductoisomerase: ilvC (GY50_0745).
(3) 3-Hydroxy-3-methyl-2-oxobutanoic acid => (R)-2,3-Dihydroxy-3-methylbutanoate. (R)-2,3-Dihydroxy-3-methylbutanoate + NADP+ <=> 3-Hydroxy-3-methyl-2-oxobutanoic acid + NADPH + H+ (R04440, EC 1.1.1.86). Catalysed by ketol-acid reductoisomerase: ilvC.
  Alternative to steps 2-3: (S)-2-Acetolactate => (R)-2,3-Dihydroxy-3-methylbutanoate. (R)-2,3-Dihydroxy-3-methylbutanoate + NADP+ <=> (S)-2-Acetolactate + NADPH + H+ (R04439, EC 1.1.1.86). Catalysed by ketol-acid reductoisomerase: ilvC.
(4) (R)-2,3-Dihydroxy-3-methylbutanoate <=> 3-Methyl-2-oxobutanoic acid. (R)-2,3-Dihydroxy-3-methylbutanoate <=> 3-Methyl-2-oxobutanoic acid + H2O (R04441, EC 4.2.1.9). Catalysed by dihydroxy-acid dehydratase: ilvD (GY50_0748).
(5) 3-Methyl-2-oxobutanoic acid <=> L-Valine. L-Valine + 2-Oxoglutarate <=> 3-Methyl-2-oxobutanoic acid + L-Glutamate (R01214, EC 2.6.1.42). Catalysed by branched-chain amino acid aminotransferase: ilvE (GY50_0010).
(6) New starting compound: 2-Oxobutanoate <=> (S)-2-Aceto-2-hydroxybutanoate. Pyruvate + 2-Oxobutanoate <=> (S)-2-Aceto-2-hydroxybutanoate + CO2 (R08648, EC 2.2.1.6). Catalysed by acetolactate synthase I/II/III large subunit: ilvB; acetolactate synthase I/III small subunit: ilvH.
(7) (S)-2-Aceto-2-hydroxybutanoate <=> (R)-3-Hydroxy-3-methyl-2-oxopentanoate (R05069, EC 1.1.1.86). Catalysed by ketol-acid reductoisomerase: ilvC.
(8) (R)-3-Hydroxy-3-methyl-2-oxopentanoate => (R)-2,3-Dihydroxy-3-methylpentanoate. (R)-2,3-Dihydroxy-3-methylpentanoate + NADP+ <=> (R)-3-Hydroxy-3-methyl-2-oxopentanoate + NADPH + H+ (R05068, EC 1.1.1.86). Catalysed by ketol-acid reductoisomerase: ilvC.
(9) (R)-2,3-Dihydroxy-3-methylpentanoate <=> (S)-3-Methyl-2-oxopentanoic acid. (R)-2,3-Dihydroxy-3-methylpentanoate <=> (S)-3-Methyl-2-oxopentanoic acid + H2O (R05070, EC 4.2.1.9). Catalysed by dihydroxy-acid dehydratase: ilvD.
(10) (S)-3-Methyl-2-oxopentanoic acid <=> L-Isoleucine. L-Isoleucine + 2-Oxoglutarate <=> (S)-3-Methyl-2-oxopentanoic acid + L-Glutamate (R02199, EC 2.6.1.42). Catalysed by branched-chain amino acid aminotransferase: ilvE.

Cobalamin biosynthesis, cobyrinate a,c-diamide => cobalamin (module M00122, complete in this genome)
(1) Cob(II)yrinate a,c diamide <=> Adenosyl cobyrinate a,c diamide. 2 ATP + 2 Cob(II)yrinate a,c diamide + [Reduced NADPH---hemoprotein reductase] <=> 2 Triphosphate + 2 Adenosyl cobyrinate a,c diamide + [Oxidized NADPH---hemoprotein reductase] (R12184, EC 2.5.1.17). Catalysed by cob(I)alamin adenosyltransferase: cobA (GY50_0076), cobA (GY50_0972), cobA (GY50_1029).
(2) Adenosyl cobyrinate a,c diamide <=> Adenosyl cobyrinate hexaamide. Adenosyl cobyrinate a,c diamide + 4 L-Glutamine + 4 ATP + 4 H2O <=> Adenosyl cobyrinate hexaamide + 4 L-Glutamate + 4 Orthophosphate + 4 ADP (R05225, EC 6.3.5.10). Catalysed by adenosylcobyric acid synthase: cobQ (GY50_0815).
(3) Adenosyl cobyrinate hexaamide <=> Adenosyl cobinamide. ATP + Adenosyl cobyrinate hexaamide + (R)-1-Aminopropan-2-ol <=> ADP + Orthophosphate + Adenosyl cobinamide (R07302, EC 6.3.1.10). Catalysed by adenosylcobinamide-phosphate synthase: cobD (GY50_0075), cobD (GY50_0579), cobD (GY50_0971).
(4) Adenosyl cobinamide <=> Adenosyl cobinamide phosphate. Adenosyl cobinamide + ATP <=> Adenosyl cobinamide phosphate + ADP (R05221, EC 2.7.1.156). Catalysed by adenosylcobinamide kinase / adenosylcobinamide-phosphate guanylyltransferase: cobU (GY50_0585). Alternatively: Adenosyl cobinamide + GTP <=> Adenosyl cobinamide phosphate + GDP (R06558, EC 2.7.1.156). Catalysed by adenosylcobinamide kinase / adenosylcobinamide-phosphate guanylyltransferase: cobU.
  Alternative to steps 3-4: Adenosyl cobyrinate hexaamide <=> Adenosyl cobinamide phosphate. Adenosyl cobyrinate hexaamide + D-1-Aminopropan-2-ol O-phosphate + ATP <=> Adenosyl cobinamide phosphate + ADP + Orthophosphate (R06529, EC 6.3.1.10). Catalysed by adenosylcobinamide-phosphate synthase: cobD.
(5) Adenosyl cobinamide phosphate <=> Adenosine-GDP-cobinamide. Adenosyl cobinamide phosphate + GTP <=> Adenosine-GDP-cobinamide + Diphosphate (R05222, EC 2.7.7.62). Catalysed by adenosylcobinamide kinase / adenosylcobinamide-phosphate guanylyltransferase: cobU.
(6) New starting compound: Dimethylbenzimidazole <=> N1-(5-Phospho-alpha-D-ribosyl)-5,6-dimethylbenzimidazole. Nicotinate D-ribonucleotide + Dimethylbenzimidazole <=> Nicotinate + N1-(5-Phospho-alpha-D-ribosyl)-5,6-dimethylbenzimidazole + H+ (R04148, EC 2.4.2.21). Catalysed by nicotinate-nucleotide--dimethylbenzimidazole phosphoribosyltransferase: cobT (GY50_0582).
(7) N1-(5-Phospho-alpha-D-ribosyl)-5,6-dimethylbenzimidazole <=> alpha-Ribazole. N1-(5-Phospho-alpha-D-ribosyl)-5,6-dimethylbenzimidazole + H2O <=> alpha-Ribazole + Orthophosphate (R04594, EC 3.1.3.73). Catalysed by alpha-ribazole phosphatase: cobC (GY50_0584).
(8) Adenosine-GDP-cobinamide + alpha-Ribazole <=> Cobamide coenzyme. Cobamide coenzyme + GMP <=> Adenosine-GDP-cobinamide + alpha-Ribazole (R05223, EC 2.7.8.26). Catalysed by adenosylcobinamide-GDP ribazoletransferase: cobS (GY50_0583).

Lysine biosynthesis, DAP aminotransferase pathway, aspartate => lysine (module M00527, complete in this genome)
(1) L-Aspartate <=> 4-Phospho-L-aspartate. ATP + L-Aspartate <=> ADP + 4-Phospho-L-aspartate (R00480, EC 2.7.2.4). Catalysed by aspartate kinase: metL (GY50_1527).
(2) 4-Phospho-L-aspartate <=> L-Aspartate 4-semialdehyde. L-Aspartate 4-semialdehyde + Orthophosphate + NADP+ <=> 4-Phospho-L-aspartate + NADPH + H+ (R02291, EC 1.2.1.11). Catalysed by aspartate-semialdehyde dehydrogenase: asd (GY50_0854).
(3) L-Aspartate 4-semialdehyde <=> (2S,4S)-4-Hydroxy-2,3,4,5-tetrahydrodipicolinate. L-Aspartate 4-semialdehyde + Pyruvate <=> (2S,4S)-4-Hydroxy-2,3,4,5-tetrahydrodipicolinate + H2O (R10147, EC 4.3.3.7). Catalysed by 4-hydroxy-tetrahydrodipicolinate synthase: dapA (GY50_0855).
(4) (2S,4S)-4-Hydroxy-2,3,4,5-tetrahydrodipicolinate <=> 2,3,4,5-Tetrahydrodipicolinate. 2,3,4,5-Tetrahydrodipicolinate + NAD+ + H2O <=> (2S,4S)-4-Hydroxy-2,3,4,5-tetrahydrodipicolinate + NADH + H+ (R04198, EC 1.17.1.8). Catalysed by 4-hydroxy-tetrahydrodipicolinate reductase: dapB (GY50_0853). Alternatively: 2,3,4,5-Tetrahydrodipicolinate + NADP+ + H2O <=> (2S,4S)-4-Hydroxy-2,3,4,5-tetrahydrodipicolinate + NADPH + H+ (R04199, EC 1.17.1.8). Catalysed by 4-hydroxy-tetrahydrodipicolinate reductase: dapB.
(5) 2,3,4,5-Tetrahydrodipicolinate <=> LL-2,6-Diaminoheptanedioate. LL-2,6-Diaminoheptanedioate + 2-Oxoglutarate <=> 2,3,4,5-Tetrahydrodipicolinate + L-Glutamate + H2O (R07613, EC 2.6.1.83). Catalysed by LL-diaminopimelate aminotransferase: GY50_0626.
(6) LL-2,6-Diaminoheptanedioate <=> meso-2,6-Diaminoheptanedioate (R02735, EC 5.1.1.7). Catalysed by diaminopimelate epimerase: dapF (GY50_0627).
(7) meso-2,6-Diaminoheptanedioate <=> L-Lysine. meso-2,6-Diaminoheptanedioate <=> L-Lysine + CO2 (R00451, EC 4.1.1.20). Catalysed by diaminopimelate decarboxylase: lysA (GY50_0460).

Tryptophan biosynthesis, chorismate => tryptophan (module M00023, complete in this genome)
(1) Chorismate <=> Anthranilate. Chorismate + Ammonia <=> Anthranilate + Pyruvate + H2O (R00985, EC 4.1.3.27). Catalysed by anthranilate synthase component I: trpE (GY50_1300); anthranilate synthase component II: trpG (GY50_1301). Alternatively: Chorismate + L-Glutamine <=> Anthranilate + Pyruvate + L-Glutamate (R00986, EC 4.1.3.27). Catalysed by anthranilate synthase component I: trpE; anthranilate synthase component II: trpG.
(2) Anthranilate <=> N-(5-Phospho-D-ribosyl)anthranilate. N-(5-Phospho-D-ribosyl)anthranilate + Diphosphate <=> Anthranilate + 5-Phospho-alpha-D-ribose 1-diphosphate (R01073, EC 2.4.2.18). Catalysed by anthranilate phosphoribosyltransferase: trpD (GY50_0156), trpD (GY50_1302).
(3) N-(5-Phospho-D-ribosyl)anthranilate <=> 1-(2-Carboxyphenylamino)-1-deoxy-D-ribulose 5-phosphate (R03509, EC 5.3.1.24). Catalysed by phosphoribosylanthranilate isomerase: trpF (GY50_1304).
(4) 1-(2-Carboxyphenylamino)-1-deoxy-D-ribulose 5-phosphate <=> Indoleglycerol phosphate. 1-(2-Carboxyphenylamino)-1-deoxy-D-ribulose 5-phosphate <=> Indoleglycerol phosphate + CO2 + H2O (R03508, EC 4.1.1.48). Catalysed by indole-3-glycerol phosphate synthase: trpC (GY50_1303).
(5) Indoleglycerol phosphate <=> L-Tryptophan. L-Serine + Indoleglycerol phosphate <=> L-Tryptophan + D-Glyceraldehyde 3-phosphate + H2O (R02722, EC 4.2.1.20). Catalysed by tryptophan synthase alpha chain: trpA (GY50_1307); tryptophan synthase beta chain: trpB (GY50_1306); tryptophan synthase beta chain: trpB (GY50_0919).

Ornithine biosynthesis, glutamate => ornithine (module M00028, complete in this genome)
(1) L-Glutamate <=> N-Acetyl-L-glutamate. Acetyl-CoA + L-Glutamate <=> CoA + N-Acetyl-L-glutamate (R00259, EC 2.3.1.1). Catalysed by amino-acid N-acetyltransferase: GY50_0382; glutamate N-acetyltransferase / amino-acid N-acetyltransferase: argJ (GY50_1087).
(2) N-Acetyl-L-glutamate <=> N-Acetyl-L-glutamate 5-phosphate. ATP + N-Acetyl-L-glutamate <=> ADP + N-Acetyl-L-glutamate 5-phosphate (R02649, EC 2.7.2.8). Catalysed by acetylglutamate kinase: argB (GY50_1088).
(3) N-Acetyl-L-glutamate 5-phosphate <=> N-Acetyl-L-glutamate 5-semialdehyde. N-Acetyl-L-glutamate 5-semialdehyde + Orthophosphate + NADP+ <=> N-Acetyl-L-glutamate 5-phosphate + NADPH + H+ (R03443, EC 1.2.1.38). Catalysed by N-acetyl-gamma-glutamyl-phosphate reductase: argC (GY50_1520).
(4) N-Acetyl-L-glutamate 5-semialdehyde <=> N-Acetylornithine. N-Acetylornithine + 2-Oxoglutarate <=> N-Acetyl-L-glutamate 5-semialdehyde + L-Glutamate (R02283, EC 2.6.1.11). Catalysed by acetylornithine/N-succinyldiaminopimelate aminotransferase: argD (GY50_1089).
(5) N-Acetylornithine <=> L-Ornithine. N-Acetylornithine + L-Glutamate <=> L-Ornithine + N-Acetyl-L-glutamate (R02282, EC 2.3.1.35). Catalysed by glutamate N-acetyltransferase / amino-acid N-acetyltransferase: argJ.

Guanine ribonucleotide biosynthesis, IMP => GDP,GTP (module M00050, complete in this genome)
(1) IMP <=> Xanthosine 5'-phosphate. IMP + NAD+ + H2O <=> Xanthosine 5'-phosphate + NADH + H+ (R01130, EC 1.1.1.205). Catalysed by IMP dehydrogenase: GY50_0308.
(2) Xanthosine 5'-phosphate <=> GMP. ATP + Xanthosine 5'-phosphate + Ammonia <=> AMP + Diphosphate + GMP (R01230, EC 6.3.5.2). Catalysed by GMP synthase (glutamine-hydrolysing): guaA (GY50_0750). Alternatively: ATP + Xanthosine 5'-phosphate + L-Glutamine + H2O <=> AMP + Diphosphate + GMP + L-Glutamate (R01231, EC 6.3.5.2). Catalysed by GMP synthase (glutamine-hydrolysing): guaA.
(3) GMP <=> GDP. ATP + GMP <=> ADP + GDP (R00332, EC 2.7.4.8). Catalysed by guanylate kinase: gmk (GY50_0036).
(4) GDP <=> GTP. ATP + GDP <=> ADP + GTP (R00330, EC 2.7.4.6). Catalysed by nucleoside-diphosphate kinase: ndk (GY50_0318).

Pyrimidine ribonucleotide biosynthesis, UMP => UDP/UTP,CDP/CTP (module M00052, complete in this genome)
(1) UMP <=> UDP. ATP + UMP <=> ADP + UDP (R00158, EC 2.7.4.22). Catalysed by uridylate kinase: pyrH (GY50_0300).
(2) UDP <=> UTP. ATP + UDP <=> ADP + UTP (R00156, EC 2.7.4.6). Catalysed by nucleoside-diphosphate kinase: ndk.
(3) UTP <=> CTP. ATP + UTP + Ammonia <=> ADP + Orthophosphate + CTP (R00571, EC 6.3.4.2). Catalysed by CTP synthase: pyrG (GY50_1247). Alternatively: ATP + UTP + L-Glutamine + H2O <=> ADP + Orthophosphate + CTP + L-Glutamate (R00573, EC 6.3.4.2). Catalysed by CTP synthase: pyrG.
(4) CTP <=> CDP. ATP + CDP <=> ADP + CTP (R00570, EC 2.7.4.6). Catalysed by nucleoside-diphosphate kinase: ndk.

NAD biosynthesis, aspartate => quinolinate => NAD (module M00115, complete in this genome)
(1) L-Aspartate <=> Iminoaspartate. L-Aspartate + Oxygen <=> Iminoaspartate + Hydrogen peroxide (R00481, EC 1.4.3.16). Catalysed by L-aspartate oxidase: GY50_1221.
(2) Iminoaspartate <=> Quinolinate. Quinolinate + 2 H2O + Orthophosphate <=> Iminoaspartate + Glycerone phosphate (R04292, EC 2.5.1.72). Catalysed by quinolinate synthase: nadA (GY50_1484).
(3) Quinolinate <=> Nicotinate D-ribonucleotide. Nicotinate D-ribonucleotide + Diphosphate + CO2 <=> Quinolinate + 5-Phospho-alpha-D-ribose 1-diphosphate (R03348, EC 2.4.2.19). Catalysed by nicotinate-nucleotide pyrophosphorylase (carboxylating): nadC (GY50_1220).
(4) Nicotinate D-ribonucleotide <=> Deamino-NAD+. ATP + Nicotinate D-ribonucleotide <=> Diphosphate + Deamino-NAD+ (R03005, EC 2.7.7.18). Catalysed by nicotinate-nucleotide adenylyltransferase: nadD (GY50_0004).
(5) Deamino-NAD+ <=> NAD+. ATP + Deamino-NAD+ + L-Glutamine + H2O <=> AMP + Diphosphate + NAD+ + L-Glutamate (R00257, EC 6.3.5.1). Catalysed by NAD+ synthase (glutamine-hydrolysing): nadE (GY50_0955).

Pentose phosphate pathway, non-oxidative phase, fructose-6P => ribose-5P (module M00007, complete in this genome)
(1) D-Fructose 6-phosphate + D-Glyceraldehyde 3-phosphate <=> D-Erythrose 4-phosphate + D-Xylulose 5-phosphate (R01067, EC 2.2.1.1). Catalysed by transketolase: tkt (GY50_0569).
(2) D-Erythrose 4-phosphate + D-Fructose 6-phosphate <=> Sedoheptulose 7-phosphate + D-Glyceraldehyde 3-phosphate. Sedoheptulose 7-phosphate + D-Glyceraldehyde 3-phosphate <=> D-Erythrose 4-phosphate + D-Fructose 6-phosphate (R08575, EC 2.2.1.2). Catalysed by transaldolase: tal (GY50_1246).
(3) Sedoheptulose 7-phosphate + D-Glyceraldehyde 3-phosphate <=> D-Ribose 5-phosphate + D-Xylulose 5-phosphate (R01641, EC 2.2.1.1). Catalysed by transketolase: tkt.
(4) D-Xylulose 5-phosphate <=> D-Ribulose 5-phosphate. D-Ribulose 5-phosphate <=> D-Xylulose 5-phosphate (R01529, EC 5.1.3.1). Catalysed by ribulose-phosphate 3-epimerase: rpe (GY50_0567).
(5) D-Ribulose 5-phosphate <=> D-Ribose 5-phosphate. D-Ribose 5-phosphate <=> D-Ribulose 5-phosphate (R01056, EC 5.3.1.6). Catalysed by ribose 5-phosphate isomerase B: rpiB (GY50_0568).

Coenzyme A biosynthesis, pantothenate => CoA (module M00120, complete in this genome)
(1) Pantothenate <=> D-4'-Phosphopantothenate. ATP + Pantothenate <=> ADP + D-4'-Phosphopantothenate (R03018, EC 2.7.1.33). Catalysed by type III pantothenate kinase: coaX (GY50_0353).
(2) D-4'-Phosphopantothenate <=> (R)-4'-Phosphopantothenoyl-L-cysteine. CTP + D-4'-Phosphopantothenate + L-Cysteine <=> CMP + Diphosphate + (R)-4'-Phosphopantothenoyl-L-cysteine (R04231, EC 6.3.2.5). Catalysed by phosphopantothenoylcysteine decarboxylase / phosphopantothenate---cysteine ligase: coaBC (GY50_0354).
(3) (R)-4'-Phosphopantothenoyl-L-cysteine <=> Pantetheine 4'-phosphate. (R)-4'-Phosphopantothenoyl-L-cysteine <=> Pantetheine 4'-phosphate + CO2 (R03269, EC 4.1.1.36). Catalysed by phosphopantothenoylcysteine decarboxylase / phosphopantothenate---cysteine ligase: coaBC.
(4) Pantetheine 4'-phosphate <=> Dephospho-CoA. ATP + Pantetheine 4'-phosphate <=> Diphosphate + Dephospho-CoA (R03035, EC 2.7.7.3). Catalysed by pantetheine-phosphate adenylyltransferase: coaD (GY50_0203).
(5) Dephospho-CoA <=> CoA. ATP + Dephospho-CoA <=> ADP + CoA (R00130, EC 2.7.1.24). Catalysed by dephospho-CoA kinase: coaE (GY50_1160).

Adenine ribonucleotide biosynthesis, IMP => ADP,ATP (module M00049, complete in this genome)
(1) IMP <=> N6-(1,2-Dicarboxyethyl)-AMP. GTP + IMP + L-Aspartate <=> GDP + Orthophosphate + N6-(1,2-Dicarboxyethyl)-AMP (R01135, EC 6.3.4.4). Catalysed by adenylosuccinate synthase: purA (GY50_0858).
(2) N6-(1,2-Dicarboxyethyl)-AMP <=> AMP. N6-(1,2-Dicarboxyethyl)-AMP <=> Fumarate + AMP (R01083, EC 4.3.2.2). Catalysed by adenylosuccinate lyase: purB (GY50_0754).
(3) AMP <=> ADP. ATP + AMP <=> 2 ADP (R00127, EC 2.7.4.3). Catalysed by adenylate kinase: adk (GY50_0421).
(4) ADP <=> ATP. ATP + NDP <=> ADP + Nucleoside triphosphate (R00331, EC 2.7.4.6). Catalysed by nucleoside-diphosphate kinase: ndk.

C1-unit interconversion, prokaryotes (module M00140, complete in this genome)
(1) Tetrahydrofolate <=> 5,10-Methylenetetrahydrofolate. 5,10-Methylenetetrahydrofolate + Glycine + H2O <=> Tetrahydrofolate + L-Serine (R00945, EC 2.1.2.1). Catalysed by glycine hydroxymethyltransferase: glyA (GY50_0361).
(2) 5,10-Methylenetetrahydrofolate <=> 5,10-Methenyltetrahydrofolate. 5,10-Methylenetetrahydrofolate + NADP+ <=> 5,10-Methenyltetrahydrofolate + NADPH (R01220, EC 1.5.1.5). Catalysed by methylenetetrahydrofolate dehydrogenase (NADP+) / methenyltetrahydrofolate cyclohydrolase: folD (GY50_0593).
(3) 5,10-Methenyltetrahydrofolate <=> 10-Formyltetrahydrofolate. 5,10-Methenyltetrahydrofolate + H2O <=> 10-Formyltetrahydrofolate + H+ (R01655, EC 3.5.4.9). Catalysed by methylenetetrahydrofolate dehydrogenase (NADP+) / methenyltetrahydrofolate cyclohydrolase: folD.
(4) 10-Formyltetrahydrofolate <=> Tetrahydrofolate. Tetrahydrofolate + Formate + ATP <=> ADP + Orthophosphate + 10-Formyltetrahydrofolate (R00943, EC 6.3.4.3). Catalysed by formate--tetrahydrofolate ligase: fhs (GY50_0596).

Leucine biosynthesis, 2-oxoisovalerate => 2-oxoisocaproate (module M00432, complete in this genome)
(1) 3-Methyl-2-oxobutanoic acid + Acetyl-CoA <=> alpha-Isopropylmalate. alpha-Isopropylmalate + CoA <=> Acetyl-CoA + 3-Methyl-2-oxobutanoic acid + H2O (R01213, EC 2.3.3.13). Catalysed by 2-isopropylmalate synthase: leuA (GY50_0739), leuA (GY50_0744).
(2) alpha-Isopropylmalate => (2R,3S)-3-Isopropylmalate. alpha-Isopropylmalate <=> 2-Isopropylmaleate + H2O (R03968, EC 4.2.1.33). Catalysed by 3-isopropylmalate/(R)-2-methylmalate dehydratase large subunit: leuC (GY50_0373), leuC (GY50_0742); 3-isopropylmalate/(R)-2-methylmalate dehydratase small subunit: leuD (GY50_0374), leuD (GY50_0741). Then: (2R,3S)-3-Isopropylmalate <=> 2-Isopropylmaleate + H2O (R04001, EC 4.2.1.33). Catalysed by 3-isopropylmalate/(R)-2-methylmalate dehydratase large subunit: leuC; 3-isopropylmalate/(R)-2-methylmalate dehydratase small subunit: leuD.
(3) (2R,3S)-3-Isopropylmalate <=> 4-Methyl-2-oxopentanoate. (2R,3S)-3-Isopropylmalate + NAD+ <=> (2S)-2-Isopropyl-3-oxosuccinate + NADH + H+ (R04426, EC 1.1.1.85). Catalysed by 3-isopropylmalate dehydrogenase: leuB (GY50_0740). Then: 4-Methyl-2-oxopentanoate + CO2 <=> (2S)-2-Isopropyl-3-oxosuccinate (R01652). Non-enzymatic.

UDP-GlcNAc biosynthesis, prokaryotes, Fru-6P => UDP-GlcNAc (module M00909, complete in this genome)
(1) D-Fructose 6-phosphate <=> D-Glucosamine 6-phosphate. L-Glutamine + D-Fructose 6-phosphate <=> L-Glutamate + D-Glucosamine 6-phosphate (R00768, EC 2.6.1.16). Catalysed by glutamine---fructose-6-phosphate transaminase (isomerizing): glmS (GY50_0457).
(2) D-Glucosamine 6-phosphate <=> alpha-D-Glucosamine 1-phosphate. alpha-D-Glucosamine 1-phosphate <=> D-Glucosamine 6-phosphate (R02060, EC 5.4.2.10). Catalysed by phosphoglucosamine mutase: GY50_0454.
(3) alpha-D-Glucosamine 1-phosphate <=> N-Acetyl-alpha-D-glucosamine 1-phosphate. Acetyl-CoA + alpha-D-Glucosamine 1-phosphate <=> CoA + N-Acetyl-alpha-D-glucosamine 1-phosphate (R05332, EC 2.3.1.157). Catalysed by bifunctional UDP-N-acetylglucosamine pyrophosphorylase / glucosamine-1-phosphate N-acetyltransferase: rfbA (GY50_0455).
(4) N-Acetyl-alpha-D-glucosamine 1-phosphate <=> UDP-N-acetyl-alpha-D-glucosamine. UTP + N-Acetyl-alpha-D-glucosamine 1-phosphate <=> Diphosphate + UDP-N-acetyl-alpha-D-glucosamine (R00416, EC 2.7.7.23). Catalysed by bifunctional UDP-N-acetylglucosamine pyrophosphorylase / glucosamine-1-phosphate N-acetyltransferase: rfbA.

Proline biosynthesis, glutamate => proline (module M00015, complete in this genome)
(1) L-Glutamate <=> L-Glutamyl 5-phosphate. ATP + L-Glutamate <=> ADP + L-Glutamyl 5-phosphate (R00239, EC 2.7.2.11). Catalysed by glutamate 5-kinase: proB (GY50_1115).
(2) L-Glutamyl 5-phosphate <=> L-Glutamate 5-semialdehyde. L-Glutamate 5-semialdehyde + Orthophosphate + NADP+ <=> L-Glutamyl 5-phosphate + NADPH + H+ (R03313, EC 1.2.1.41). Catalysed by glutamate-5-semialdehyde dehydrogenase: proA (GY50_1121).
(3) L-Glutamate 5-semialdehyde <=> (S)-1-Pyrroline-5-carboxylate. L-Glutamate 5-semialdehyde <=> (S)-1-Pyrroline-5-carboxylate + H2O (R03314). Non-enzymatic.
(4) (S)-1-Pyrroline-5-carboxylate <=> L-Proline. L-Proline + NADP+ <=> (S)-1-Pyrroline-5-carboxylate + NADPH + H+ (R01251, EC 1.5.1.2). Catalysed by pyrroline-5-carboxylate reductase: proC (GY50_0206).

Arginine biosynthesis, ornithine => arginine (module M00844, complete in this genome)
(1) Carbamoyl phosphate + L-Ornithine <=> L-Citrulline. Carbamoyl phosphate + L-Ornithine <=> Orthophosphate + L-Citrulline (R01398, EC 2.1.3.3). Catalysed by ornithine carbamoyltransferase: argF (GY50_1232).
(2) L-Citrulline + L-Aspartate <=> N-(L-Arginino)succinate. ATP + L-Citrulline + L-Aspartate <=> AMP + Diphosphate + N-(L-Arginino)succinate (R01954, EC 6.3.4.5). Catalysed by argininosuccinate synthase: argG (GY50_1091).
(3) N-(L-Arginino)succinate <=> L-Arginine + Fumarate. N-(L-Arginino)succinate <=> Fumarate + L-Arginine (R01086, EC 4.3.2.1). Catalysed by argininosuccinate lyase: argH (GY50_1092).

Cysteine biosynthesis, serine => cysteine (module M00021, complete in this genome)
(1) L-Serine <=> O-Acetyl-L-serine. L-Serine + Acetyl-CoA <=> O-Acetyl-L-serine + CoA (R00586, EC 2.3.1.30). Catalysed by serine O-acetyltransferase: cysE (GY50_1481).
(2) O-Acetyl-L-serine + Hydrogen sulfide <=> L-Cysteine. O-Acetyl-L-serine + Hydrogen sulfide <=> L-Cysteine + Acetate (R00897, EC 2.5.1.47). Catalysed by cysteine synthase: cysK (GY50_0968).

De novo purine biosynthesis, PRPP + glutamine => IMP (module M00048, partly present)
(1) 5-Phospho-alpha-D-ribose 1-diphosphate + L-Glutamine <=> 5-Phosphoribosylamine. 5-Phosphoribosylamine + Diphosphate + L-Glutamate <=> L-Glutamine + 5-Phospho-alpha-D-ribose 1-diphosphate + H2O (R01072, EC 2.4.2.14). Catalysed by amidophosphoribosyltransferase: purF (GY50_1252).
(2) 5-Phosphoribosylamine <=> 5'-Phosphoribosylglycinamide. ATP + 5-Phosphoribosylamine + Glycine <=> ADP + Orthophosphate + 5'-Phosphoribosylglycinamide (R04144, EC 6.3.4.13). Catalysed by phosphoribosylamine---glycine ligase: purD (GY50_0752).
(3) 5'-Phosphoribosylglycinamide <=> 5'-Phosphoribosyl-N-formylglycinamide. 10-Formyltetrahydrofolate + 5'-Phosphoribosylglycinamide <=> Tetrahydrofolate + 5'-Phosphoribosyl-N-formylglycinamide (R04325, EC 2.1.2.2). Catalysed by phosphoribosylglycinamide formyltransferase 1: purN (GY50_0603).
(4) 5'-Phosphoribosyl-N-formylglycinamide <=> 2-(Formamido)-N1-(5'-phosphoribosyl)acetamidine. ATP + 5'-Phosphoribosyl-N-formylglycinamide + L-Glutamine + H2O <=> ADP + Orthophosphate + 2-(Formamido)-N1-(5'-phosphoribosyl)acetamidine + L-Glutamate (R04463, EC 6.3.5.3). Catalysed by phosphoribosylformylglycinamidine synthase subunit PurQ / glutaminase: purQ (GY50_0303); phosphoribosylformylglycinamidine synthase subunit PurSL: purL (GY50_0304).
(5) 2-(Formamido)-N1-(5'-phosphoribosyl)acetamidine <=> Aminoimidazole ribotide. ATP + 2-(Formamido)-N1-(5'-phosphoribosyl)acetamidine <=> ADP + Orthophosphate + Aminoimidazole ribotide (R04208, EC 6.3.3.1). Catalysed by phosphoribosylformylglycinamidine cyclo-ligase: purM (GY50_1253).
(6) Aminoimidazole ribotide <=> 5-Carboxyamino-1-(5-phospho-D-ribosyl)imidazole. Reaction R07404. No gene is listed for this step.
(7) 5-Carboxyamino-1-(5-phospho-D-ribosyl)imidazole <=> 1-(5-Phospho-D-ribosyl)-5-amino-4-imidazolecarboxylate (R07405, EC 5.4.99.18). Catalysed by 5-(carboxyamino)imidazole ribonucleotide mutase: purE (GY50_0753).
(8) 1-(5-Phospho-D-ribosyl)-5-amino-4-imidazolecarboxylate <=> 1-(5'-Phosphoribosyl)-5-amino-4-(N-succinocarboxamide)-imidazole. ATP + 1-(5-Phospho-D-ribosyl)-5-amino-4-imidazolecarboxylate + L-Aspartate <=> ADP + Orthophosphate + 1-(5'-Phosphoribosyl)-5-amino-4-(N-succinocarboxamide)-imidazole (R04591, EC 6.3.2.6). Catalysed by phosphoribosylaminoimidazole-succinocarboxamide synthase: purC (GY50_0755).
(9) 1-(5'-Phosphoribosyl)-5-amino-4-(N-succinocarboxamide)-imidazole <=> 1-(5'-Phosphoribosyl)-5-amino-4-imidazolecarboxamide. 1-(5'-Phosphoribosyl)-5-amino-4-(N-succinocarboxamide)-imidazole <=> Fumarate + 1-(5'-Phosphoribosyl)-5-amino-4-imidazolecarboxamide (R04559, EC 4.3.2.2). Catalysed by adenylosuccinate lyase: purB.
(10) 1-(5'-Phosphoribosyl)-5-amino-4-imidazolecarboxamide <=> 1-(5'-Phosphoribosyl)-5-formamido-4-imidazolecarboxamide. 10-Formyltetrahydrofolate + 1-(5'-Phosphoribosyl)-5-amino-4-imidazolecarboxamide <=> Tetrahydrofolate + 1-(5'-Phosphoribosyl)-5-formamido-4-imidazolecarboxamide (R04560, EC 2.1.2.3). Catalysed by phosphoribosylaminoimidazolecarboxamide formyltransferase / IMP cyclohydrolase: purH (GY50_1255).
(11) 1-(5'-Phosphoribosyl)-5-formamido-4-imidazolecarboxamide <=> IMP. IMP + H2O <=> 1-(5'-Phosphoribosyl)-5-formamido-4-imidazolecarboxamide (R01127, EC 3.5.4.10). Catalysed by phosphoribosylaminoimidazolecarboxamide formyltransferase / IMP cyclohydrolase: purH.

Reductive pentose phosphate cycle (Calvin cycle) (module M00165, partly present)
(1) CO2 + D-Ribulose 1,5-bisphosphate <=> 3-Phospho-D-glycerate. Reaction R00024. No gene is listed for this step.
(2) 3-Phospho-D-glycerate <=> 3-Phospho-D-glyceroyl phosphate. ATP + 3-Phospho-D-glycerate <=> ADP + 3-Phospho-D-glyceroyl phosphate (R01512, EC 2.7.2.3). Catalysed by phosphoglycerate kinase: pgk (GY50_0631).
(3) 3-Phospho-D-glyceroyl phosphate <=> D-Glyceraldehyde 3-phosphate. D-Glyceraldehyde 3-phosphate + Orthophosphate + NAD+ <=> 3-Phospho-D-glyceroyl phosphate + NADH + H+ (R01061, EC 1.2.1.12). Catalysed by glyceraldehyde 3-phosphate dehydrogenase (phosphorylating): gap (GY50_0518).
(4) D-Glyceraldehyde 3-phosphate <=> Glycerone phosphate (R01015, EC 5.3.1.1). Catalysed by triosephosphate isomerase (TIM): tpiA (GY50_0629).
(5) D-Glyceraldehyde 3-phosphate + Glycerone phosphate <=> D-Fructose 1,6-bisphosphate. D-Fructose 1,6-bisphosphate <=> Glycerone phosphate + D-Glyceraldehyde 3-phosphate (R01068, EC 4.1.2.13). Catalysed by fructose 1,6-bisphosphate aldolase/phosphatase: GY50_1030.
(6) D-Fructose 1,6-bisphosphate <=> D-Fructose 6-phosphate. D-Fructose 1,6-bisphosphate + H2O <=> D-Fructose 6-phosphate + Orthophosphate (R00762, EC 3.1.3.11). Catalysed by fructose 1,6-bisphosphate aldolase/phosphatase: GY50_1030.
(7) D-Fructose 6-phosphate + D-Glyceraldehyde 3-phosphate <=> D-Erythrose 4-phosphate + D-Xylulose 5-phosphate. Reaction R01067 (tkt), as in step 1 of module M00007.
(8) D-Erythrose 4-phosphate + Glycerone phosphate <=> Sedoheptulose 1,7-bisphosphate. Reaction R01829. No gene is listed for this step.
(9) From the product of step 7: D-Erythrose 4-phosphate + D-Fructose 6-phosphate <=> Sedoheptulose 7-phosphate + D-Glyceraldehyde 3-phosphate. Reaction R08575 (tal), as in step 2 of module M00007.
(10) From the product of step 8: Sedoheptulose 1,7-bisphosphate <=> Sedoheptulose 7-phosphate. Reaction R01845. No gene is listed for this step.
(11) Sedoheptulose 7-phosphate + D-Glyceraldehyde 3-phosphate <=> D-Ribose 5-phosphate + D-Xylulose 5-phosphate. Reaction R01641 (tkt), as in step 3 of module M00007.
(12) D-Ribose 5-phosphate <=> D-Ribulose 5-phosphate. Reaction R01056 (rpiB), as in step 5 of module M00007.
(13) From the product of step 11: D-Xylulose 5-phosphate <=> D-Ribulose 5-phosphate. Reaction R01529 (rpe), as in step 4 of module M00007.
(14) D-Ribulose 5-phosphate <=> D-Ribulose 1,5-bisphosphate. Reaction R01523. No gene is listed for this step.

Glycolysis (Embden-Meyerhof pathway), glucose => pyruvate (module M00001, partly present)
(1) alpha-D-Glucose <=> alpha-D-Glucose 6-phosphate. ATP + alpha-D-Glucose <=> ADP + alpha-D-Glucose 6-phosphate (R01786, EC 2.7.1.2). Catalysed by glucokinase: glk (GY50_0050).
(2) alpha-D-Glucose 6-phosphate <=> D-Fructose 6-phosphate (R13199, EC 5.3.1.9). Catalysed by glucose/mannose-6-phosphate isomerase: GY50_0435.
(3) D-Fructose 6-phosphate <=> D-Fructose 1,6-bisphosphate. ATP + D-Fructose 6-phosphate <=> ADP + D-Fructose 1,6-bisphosphate (R00756, EC 2.7.1.11). Catalysed by 6-phosphofructokinase 2: GY50_1185.
(4) D-Fructose 1,6-bisphosphate <=> Glycerone phosphate + D-Glyceraldehyde 3-phosphate. Reaction R01068 (GY50_1030), as in step 5 of module M00165.
(5) Glycerone phosphate <=> D-Glyceraldehyde 3-phosphate. Reaction R01015 (tpiA), as in step 4 of module M00165.
(6) D-Glyceraldehyde 3-phosphate <=> 3-Phospho-D-glyceroyl phosphate. Reaction R01061 (gap), as in step 3 of module M00165.
(7) 3-Phospho-D-glyceroyl phosphate <=> 3-Phospho-D-glycerate. Reaction R01512 (pgk), as in step 2 of module M00165.
(8) 3-Phospho-D-glycerate <=> 2-Phospho-D-glycerate. 2-Phospho-D-glycerate <=> 3-Phospho-D-glycerate (R01518, EC 5.4.2.12). Catalysed by 2,3-bisphosphoglycerate-independent phosphoglycerate mutase: gpmM (GY50_0630), GY50_1530.
(9) 2-Phospho-D-glycerate <=> Phosphoenolpyruvate. 2-Phospho-D-glycerate <=> Phosphoenolpyruvate + H2O (R00658, EC 4.2.1.11). Catalysed by enolase 1/2/3: eno (GY50_0521).
(10) Phosphoenolpyruvate <=> Pyruvate. Reaction R00200. No gene is listed for this step.

Riboflavin biosynthesis, plants and bacteria, GTP => riboflavin/FMN/FAD (module M00125, partly present)
(1) GTP <=> 2,5-Diamino-6-(5-phospho-D-ribosylamino)pyrimidin-4(3H)-one. GTP + 4 H2O <=> Formate + 2,5-Diamino-6-(5-phospho-D-ribosylamino)pyrimidin-4(3H)-one + 2 Orthophosphate (R00425, EC 3.5.4.25). Catalysed by 3,4-dihydroxy 2-butanone 4-phosphate synthase / GTP cyclohydrolase II: ribA (GY50_0992).
(2) 2,5-Diamino-6-(5-phospho-D-ribosylamino)pyrimidin-4(3H)-one <=> 5-Amino-6-(5'-phosphoribosylamino)uracil. 2,5-Diamino-6-(5-phospho-D-ribosylamino)pyrimidin-4(3H)-one + H2O <=> 5-Amino-6-(5'-phosphoribosylamino)uracil + Ammonia (R03459, EC 3.5.4.26). Catalysed by diaminohydroxyphosphoribosylaminopyrimidine deaminase / 5-amino-6-(5-phosphoribosylamino)uracil reductase: ribD (GY50_0994).
(3) 5-Amino-6-(5'-phosphoribosylamino)uracil <=> 5-Amino-6-(5'-phospho-D-ribitylamino)uracil. 5-Amino-6-(5'-phospho-D-ribitylamino)uracil + NADP+ <=> 5-Amino-6-(5'-phosphoribosylamino)uracil + NADPH + H+ (R03458, EC 1.1.1.193). Catalysed by diaminohydroxyphosphoribosylaminopyrimidine deaminase / 5-amino-6-(5-phosphoribosylamino)uracil reductase: ribD.
(4) 5-Amino-6-(5'-phospho-D-ribitylamino)uracil <=> 5-Amino-6-(1-D-ribitylamino)uracil. Reaction R07280. No gene is listed for this step.
(5) New starting compound: D-Ribulose 5-phosphate <=> L-3,4-Dihydroxybutan-2-one 4-phosphate. D-Ribulose 5-phosphate <=> L-3,4-Dihydroxybutan-2-one 4-phosphate + Formate (R07281, EC 4.1.99.12). Catalysed by 3,4-dihydroxy 2-butanone 4-phosphate synthase / GTP cyclohydrolase II: ribA.
(6) 5-Amino-6-(1-D-ribitylamino)uracil + L-3,4-Dihydroxybutan-2-one 4-phosphate <=> 6,7-Dimethyl-8-(D-ribityl)lumazine. 5-Amino-6-(1-D-ribitylamino)uracil + L-3,4-Dihydroxybutan-2-one 4-phosphate <=> 6,7-Dimethyl-8-(D-ribityl)lumazine + 2 H2O + Orthophosphate (R04457, EC 2.5.1.78). Catalysed by 6,7-dimethyl-8-ribityllumazine synthase: ribH (GY50_0991).
(7) 6,7-Dimethyl-8-(D-ribityl)lumazine <=> Riboflavin. 2 6,7-Dimethyl-8-(D-ribityl)lumazine <=> Riboflavin + 5-Amino-6-(1-D-ribitylamino)uracil (R00066, EC 2.5.1.9). Catalysed by riboflavin synthase: ribE (GY50_0993).
(8) Riboflavin <=> FMN. ATP + Riboflavin <=> ADP + FMN (R00549, EC 2.7.1.26). Catalysed by riboflavin kinase / FMN adenylyltransferase: ribF (GY50_0530).
(9) FMN <=> FAD. ATP + FMN <=> Diphosphate + FAD (R00161, EC 2.7.7.2). Catalysed by riboflavin kinase / FMN adenylyltransferase: ribF.

Histidine biosynthesis, PRPP => histidine (module M00026, partly present)
(1) 5-Phospho-alpha-D-ribose 1-diphosphate <=> 1-(5-Phospho-D-ribosyl)-ATP. 1-(5-Phospho-D-ribosyl)-ATP + Diphosphate <=> ATP + 5-Phospho-alpha-D-ribose 1-diphosphate (R01071, EC 2.4.2.17). Catalysed by ATP phosphoribosyltransferase: hisG (GY50_0759).
(2) 1-(5-Phospho-D-ribosyl)-ATP <=> Phosphoribosyl-AMP. Reaction R04035. No gene is listed for this step.
(3) Phosphoribosyl-AMP <=> 5-(5-Phospho-D-ribosylaminoformimino)-1-(5-phosphoribosyl)-imidazole-4-carboxamide. Phosphoribosyl-AMP + H2O <=> 5-(5-Phospho-D-ribosylaminoformimino)-1-(5-phosphoribosyl)-imidazole-4-carboxamide (R04037, EC 3.5.4.19). Catalysed by phosphoribosyl-AMP cyclohydrolase: hisI (GY50_1166).
(4) 5-(5-Phospho-D-ribosylaminoformimino)-1-(5-phosphoribosyl)-imidazole-4-carboxamide <=> N-(5'-Phospho-D-1'-ribulosylformimino)-5-amino-1-(5''-phospho-D-ribosyl)-4-imidazolecarboxamide (R04640, EC 5.3.1.16). Catalysed by phosphoribosylformimino-5-aminoimidazole carboxamide ribotide isomerase: hisA (GY50_1168).
(5) N-(5'-Phospho-D-1'-ribulosylformimino)-5-amino-1-(5''-phospho-D-ribosyl)-4-imidazolecarboxamide <=> D-erythro-1-(Imidazol-4-yl)glycerol 3-phosphate. N-(5'-Phospho-D-1'-ribulosylformimino)-5-amino-1-(5''-phospho-D-ribosyl)-4-imidazolecarboxamide + L-Glutamine <=> D-erythro-1-(Imidazol-4-yl)glycerol 3-phosphate + 1-(5'-Phosphoribosyl)-5-amino-4-imidazolecarboxamide + L-Glutamate (R04558, EC 4.3.2.10). Catalysed by imidazole glycerol-phosphate synthase subunit HisF: hisF (GY50_0842), hisF (GY50_0962); imidazole glycerol-phosphate synthase subunit HisH: hisH (GY50_0965).
(6) D-erythro-1-(Imidazol-4-yl)glycerol 3-phosphate <=> 3-(Imidazol-4-yl)-2-oxopropyl phosphate. D-erythro-1-(Imidazol-4-yl)glycerol 3-phosphate <=> 3-(Imidazol-4-yl)-2-oxopropyl phosphate + H2O (R03457, EC 4.2.1.19). Catalysed by imidazoleglycerol-phosphate dehydratase: hisB (GY50_0756).
(7) 3-(Imidazol-4-yl)-2-oxopropyl phosphate <=> L-Histidinol phosphate. L-Histidinol phosphate + 2-Oxoglutarate <=> 3-(Imidazol-4-yl)-2-oxopropyl phosphate + L-Glutamate (R03243, EC 2.6.1.9). Catalysed by histidinol-phosphate aminotransferase: hisC (GY50_0580), hisC (GY50_0757).
(8) L-Histidinol phosphate <=> L-Histidinol. Reaction R03013. No gene is listed for this step.
(9) L-Histidinol <=> L-Histidinal. L-Histidinol + NAD+ <=> L-Histidinal + NADH + H+ (R03012, EC 1.1.1.23). Catalysed by histidinol dehydrogenase: hisD (GY50_0758).
(10) L-Histidinal <=> L-Histidine. L-Histidinal + H2O + NAD+ <=> L-Histidine + NADH + H+ (R01163, EC 1.1.1.23). Catalysed by histidinol dehydrogenase: hisD.

Deoxyribonucleotide biosynthesis, ADP/GDP/CDP/UDP => dATP/dGTP/dCTP/dUTP (module M00053, partly present)
(1) ADP <=> dADP. dADP + Thioredoxin disulfide + H2O <=> Thioredoxin + ADP (R02017, EC 1.17.4.1). Catalysed by ribonucleoside-diphosphate reductase alpha chain: nrd (GY50_0077), nrd (GY50_0272), nrd (GY50_0549).
(2) dADP <=> dATP. ATP + dADP <=> ADP + dATP (R01137, EC 2.7.4.6). Catalysed by nucleoside-diphosphate kinase: ndk.
(3) New starting compound: GDP <=> dGDP. dGDP + Thioredoxin disulfide + H2O <=> GDP + Thioredoxin (R02019, EC 1.17.4.1). Catalysed by ribonucleoside-diphosphate reductase alpha chain: nrd.
(4) dGDP <=> dGTP. ATP + dGDP <=> ADP + dGTP (R01857, EC 2.7.4.6). Catalysed by nucleoside-diphosphate kinase: ndk.
